One subsystem of SRR9275364.asm1 (Gibbons-Lab/2021_microbiome_course_data), a genome-scale metabolic model of an organism or community that the file does not name: 3 reactions and 2 genes.
The model file names no subsystems; reactions are grouped by the subsystem or pathway that their identifiers have in BiGG, VMH, KEGG or MetaCyc, so a group may be only a fragment of its pathway.

1. Chloramphenicol extrusion via ABC system
   ATP [cytosol] + Chloramphenicol [cytosol] + H2O [cytosol] => ADP [cytosol] + Chloramphenicol [extracellular space] + H+ [cytosol] + Phosphate [cytosol]
   Genes: k141_37_130

2. Formaldehyde extrusion  pp
   Formaldehyde [cytosol] + H+ [periplasm] => Formaldehyde [periplasm] + H+ [cytosol]
   Genes: k141_16_82

3. Phenylethanol extrusiont via ABC system
   ATP [cytosol] + H2O [cytosol] + Phenylethyl alcohol [cytosol] => ADP [cytosol] + H+ [cytosol] + Phenylethyl alcohol [extracellular space] + Phosphate [cytosol]
   Genes: k141_37_130

Genes: k141_37_130, k141_16_82

Subsystem: Transport, solvent extrusion